328814.965 (emmamglass/ProbioticsAndWomensHealth): Nitrogen metabolism
Organism: Alistipes shahii
5 reactions and 9 genes.
The model file names no subsystems; reactions are grouped by the subsystem or pathway that their identifiers have in BiGG, VMH, KEGG or MetaCyc, so a group may be only a fragment of its pathway.
Gene identifiers with a prefix, such as metz:METMT2_1385, appear to be sequence matches in KEGG and can belong to other species.

1. Hydroxylamine Reductase (Nadh), EC 1.7.1.10, 1.7.99.1
   Hydroxylamine + NADH + 2 H+ -> H2O + NAD + NH3  (cytosol)
   Genes: metz:METMT2_1385 or mew:MSWAN_2151

2. reduced ferredoxin:dinitrogen oxidoreductase (ATP-hydrolysing), EC 1.18.6.1
   N2 + 16 H2O + 16 ATP + 8 Reducedferredoxin <-> 16 ADP + 16 Phosphate + 2 NH3 + 6 H+ + 8 Oxidizedferredoxin + H2  (cytosol)
   Genes: mdv:C5Q96_04625 or mzi:HWN40_01995

3. ethylnitronate:oxygen 2-oxidoreductase (nitrite-forming), EC 1.13.12.16
   Ethylnitronate + O2 + H+ + FMNH2 <-> H2O + FMN + Acetaldehyde + Nitrite  (cytosol)
   Genes: ash:AL1_00980

4. ammonium-hydroxide:NADP+ oxidoreductase, EC 1.7.1.4
   Nitrite + 3 NADH + 4 H+ -> NH4OH + H2O + 3 NAD  (cytosol)
   Genes: dal:Dalk_2354

5. ATP:carbamate phosphotransferase, EC 2.7.2.2
   Carbamate + ATP <-> ADP + Carbamoylphosphate  (cytosol)
   Genes: ash:AL1_30890 or ash:AL1_30900 or haxi:HAALTHF_04080n

Genes: metz:METMT2_1385, mew:MSWAN_2151, mdv:C5Q96_04625, mzi:HWN40_01995, dal:Dalk_2354, ash:AL1_00980, ash:AL1_30890, ash:AL1_30900, haxi:HAALTHF_04080n